Ligilactobacillus_salivarius_MAG_01_testmultiplegenomes (TheMEMOLab/SalmonMicrobialGenomeAtlas_SMGA): genome-scale metabolic model of Ligilactobacillus salivarius
File Ligilactobacillus_salivarius_MAG_01_testmultiplegenomes.mat in the GitHub repository TheMEMOLab/SalmonMicrobialGenomeAtlas_SMGA.

The model has 863 reactions, 844 metabolites and 521 genes. Metabolites by compartment: cytosol 749, extracellular space 95.
The model file names no subsystems; reactions are grouped by the subsystem or pathway that their identifiers have in BiGG, VMH, KEGG or MetaCyc, so a group may be only a fragment of its pathway.

Subsystems (reactions, genes):
- Reactions with no subsystem: 189, 180
- Transport: 103, 77
- Exchange/demand reaction: 94, 0
- Pyrimidine metabolism: 51, 30
- Purine metabolism: 50, 40
- Fatty acid biosynthesis: 37, 14
- Glycolysis / Gluconeogenesis: 16, 23
- Lipopolysaccharide biosynthesis: 16, 3
- Cysteine and methionine metabolism: 15, 16
- Glycine, serine and threonine metabolism: 13, 15
- Galactose metabolism: 13, 12
- Lysine biosynthesis: 13, 8
- Porphyrin and chlorophyll metabolism: 12, 0
- Alanine, aspartate and glutamate metabolism: 12, 21
- Arginine and proline metabolism: 11, 15
- Ubiquinone and other terpenoid-quinone biosynthesis: 11, 6
- Amino sugar and nucleotide sugar metabolism: 9, 10
- One carbon pool by folate: 9, 6
- Pentose phosphate pathway: 9, 10
- Terpenoid backbone biosynthesis: 9, 6
- Nicotinate and nicotinamide metabolism: 8, 6
- Peptidoglycan biosynthesis: 8, 5
- Pantothenate and CoA biosynthesis: 7, 5
- Thiamine metabolism: 7, 7
- Starch and sucrose metabolism: 6, 9
- Streptomycin biosynthesis: 6, 2
- biotin biosynthesis I: 6, 5
- Vitamin B6 metabolism: 5, 3
- Pyruvate metabolism: 5, 8
- Glycerophospholipid metabolism: 5, 4
- Fructose and mannose metabolism: 5, 6
- Phenylalanine, tyrosine and tryptophan biosynthesis: 5, 3
- Exchange and demand reactions: 4, 0
- Phenylalanine metabolism: 4, 9
- Methane metabolism: 4, 3
- Valine, leucine and isoleucine degradation: 4, 2
- Folate biosynthesis: 4, 4
- D-Glutamine and D-glutamate metabolism: 3, 3
- D-Alanine metabolism: 3, 4
- Glutathione metabolism: 3, 3
- Glycerolipid metabolism: 3, 4
- Propanoate metabolism: 3, 4
- Riboflavin metabolism: 2, 1
- Taurine and hypotaurine metabolism: 2, 3
- Fatty Acid Degradation: 2, 1
- Citrate cycle (TCA cycle): 2, 2
- Carbon fixation in photosynthetic organisms: 2, 2
- Biotin metabolism: 2, 1
- Inositol phosphate metabolism: 2, 1
- Valine, leucine and isoleucine biosynthesis: 2, 1
- Glyoxylate and dicarboxylate metabolism: 2, 1
- Benzoate degradation: 2, 2
- Aminobenzoate degradation: 2, 2
- Tryptophan metabolism: 2, 1
- Lipoic acid metabolism: 2, 1
- glycerol-3-phosphate to cytochrome bo oxidase electron transfer: 2, 1
- Lipid A-core biosynthesis (E. coli K-12): 2, 0
- (aminomethyl)phosphonate degradation: 1, 1
- iron reduction and absorption: 1, 0
- pyruvate fermentation to acetate and lactate I: 1, 5
- Pentose and glucuronate interconversions: 1, 1
- pentose phosphate pathway (oxidative branch) I: 1, 1
- glycerol degradation V: 1, 4
- sedoheptulose bisphosphate bypass: 1, 1
- Synthesis and degradation of ketone bodies: 1, 1
- L-lysine biosynthesis I: 1, 1
- phenylmercury acetate degradation: 1, 1
- Lysine degradation: 1, 0
- Fatty acid elongation: 1, 1
- Styrene degradation: 1, 1
- rubber biosynthesis: 1, 1
- poly(ribitol phosphate) wall teichoic acid biosynthesis I (B. subtilis): 1, 1
- ketogluconate metabolism: 1, 1
- Nitrogen metabolism: 1, 0
- Sulfur metabolism: 1, 1
- glycerol degradation I: 1, 3
- S-adenosyl-L-methionine cycle I: 1, 1
- 9-decynoate biosynthesis: 1, 2
- enterobacterial common antigen biosynthesis: 1, 1
- ATP biosynthesis: 1, 8
- superpathway of chorismate metabolism: 1, 0
- L-methionine salvage from L-homocysteine: 1, 1
- superpathway of methylglyoxal degradation: 1, 2
- aerobic respiration I (cytochrome c): 1, 1
- heterolactic fermentation: 1, 1
- Butanoate metabolism: 1, 1
- thiamine diphosphate biosynthesis I (E. coli): 1, 1
- L-lysine degradation VII: 1, 0
- glycogen degradation I: 1, 1
- methanogenesis from H2 and CO2: 1, 2

Biomass reaction GramNegativeBiomass auto biomass: 40.1102 ATP + 35.5403 H2O + 0.00280616 Thiamine diphosphate + 0.00280616 Nicotinamide adenine dinucleotide + 0.00280616 Fe2+ + 0.00280616 Iron (Fe3+) + 0.00280616 Nicotinamide adenine dinucleotide phosphate + 0.00280616 Coenzyme A + 0.0908319 UTP + 0.00280616 FMN + 0.00280616 Flavin adenine dinucleotide oxidized + 0.00280616 Pyridoxal 5'-phosphate + 0.127801 L-Methionine + 0.00280616 S-Adenosyl-L-methionine + 0.179456 L-Serine + 0.219088 L-Glutamate + 0.219088 L-Glutamine + 0.135407 GTP + 0.200831 L-Aspartate + 0.427934 L-Alanine + 0.00280616 UDP-N-acetyl-D-glucosamine + 0.285438 L-Lysine + 0.200831 L-Asparagine + 0.00280616 Reduced glutathione + 0.00280616 Riboflavin + 0.0841036 CTP + 0.00280616 Putrescine + 0.184355 L-Proline + 0.154519 L-Phenylalanine + 0.120677 L-Tyrosine + 0.0761465 L-Cysteine + 0.50987 Glycine + 0.00280616 5,6,7,8-Tetrahydrofolate + 0.00280616 10-Formyltetrahydrofolate + 0.00280616 Biotin + 0.246697 L-Arginine + 0.375389 L-Leucine + 0.0214394 DATP + 0.352233 L-Valine + 0.00280616 5-Methyltetrahydrofolate + 0.0106075 DGTP + 0.0214394 DTTP + 0.241799 L-Isoleucine + 0.0106075 DCTP + 0.00280616 Siroheme + 0.00280616 Adenosylcobalamin + 0.0250106 Undecaprenyl diphosphate + 0.00280616 Protoheme + 0.00280616 Zinc + 0.00280616 Spermidine + 0.00280616 Potassium + 0.0792636 L-Histidine + 0.211073 L-Threonine + 0.00280616 ACP + 0.00280616 Calcium + 0.00280616 Copper + 0.00280616 Magnesium + 0.00280616 Manganese + 0.00280616 Sulfate + 0.0472019 L-Tryptophan + 0.00280616 Chloride + 0.00280616 Co2+ + 0.00280616 Ubiquinone-8 + 0.00280616 Menaquinone 8 + 0.00280616 2-Demethylmenaquinone 8 + 0.0250106 Core oligosaccharide lipid A + 0.0311453 Phosphatidylglycerol (dioctadecanoyl, n-C18:0) + 0.0311453 Phosphatidylethanolamine (dioctadecanoyl, n-C18:0) + 0.0250106 PGP + 0.0311453 Cardiolipin (tetraoctadecanoyl, n-C18:0) + proteinsynth + dnarep + rnatrans => 40 H+ + 40 ADP + 39.9972 Phosphate + Biomass: total + 0.484612 Diphosphate + 0.00280616 5,6-Dimethylbenzimidazole + 0.00280616 Cobinamide + 0.00280616 Apoprotein + 0.0250106 PGPm1